Metabolic pathways - Agarivorans sp. B2Z047 (part 4 of 8)
KEGG pathway agq01100
Organism: Agarivorans sp. B2Z047 (Prokaryotes > Bacteria > other Gammaproteobacteria > Agarivorans)
Projected from a reference pathway through KEGG orthologs, so not all of it need apply to this organism.

CMP-KDO biosynthesis, ribulose-5P => CMP-KDO (module M00063, complete in this genome)
1) D-Ribulose 5-phosphate <=> D-Arabinose 5-phosphate. D-Arabinose 5-phosphate <=> D-Ribulose 5-phosphate (R01530, EC 5.3.1.13). Catalysed by arabinose-5-phosphate isomerase: LQZ07_04915, LQZ07_16125.
2) D-Arabinose 5-phosphate <=> 3-Deoxy-D-manno-octulosonate 8-phosphate. 3-Deoxy-D-manno-octulosonate 8-phosphate + Orthophosphate <=> Phosphoenolpyruvate + D-Arabinose 5-phosphate + H2O (R03254, EC 2.5.1.55). Catalysed by 2-dehydro-3-deoxyphosphooctonate aldolase (KDO 8-P synthase): kdsA (LQZ07_16135), kdsA (LQZ07_16955).
3) 3-Deoxy-D-manno-octulosonate 8-phosphate <=> 3-Deoxy-D-manno-octulosonate. 3-Deoxy-D-manno-octulosonate 8-phosphate + H2O <=> 3-Deoxy-D-manno-octulosonate + Orthophosphate (R03350, EC 3.1.3.45). Catalysed by 3-deoxy-D-manno-octulosonate 8-phosphate phosphatase (KDO 8-P phosphatase): kdsC (LQZ07_04910).
4) 3-Deoxy-D-manno-octulosonate <=> CMP-3-deoxy-D-manno-octulosonate. CTP + 3-Deoxy-D-manno-octulosonate <=> Diphosphate + CMP-3-deoxy-D-manno-octulosonate (R03351, EC 2.7.7.38). Catalysed by 3-deoxy-manno-octulosonate cytidylyltransferase (CMP-KDO synthetase): kdsB (LQZ07_15020), kdsB (LQZ07_16130).

Pantothenate biosynthesis, valine/L-aspartate => pantothenate (module M00119, complete in this genome)
1) L-Valine <=> 3-Methyl-2-oxobutanoic acid. Reaction R01214 (LQZ07_17860), as in step 5 of module M00019.
2) 3-Methyl-2-oxobutanoic acid <=> 2-Dehydropantoate. 5,10-Methylenetetrahydrofolate + 3-Methyl-2-oxobutanoic acid + H2O <=> Tetrahydrofolate + 2-Dehydropantoate (R01226, EC 2.1.2.11). Catalysed by 3-methyl-2-oxobutanoate hydroxymethyltransferase: panB (LQZ07_21620).
3) 2-Dehydropantoate <=> (R)-Pantoate. Reaction R02472. No gene is listed for this step.
4) New starting compound: L-Aspartate <=> beta-Alanine. L-Aspartate <=> beta-Alanine + CO2 (R00489, EC 4.1.1.11, 4.1.1.15). Catalysed by aspartate 1-decarboxylase: panD (LQZ07_21630); glutamate decarboxylase: LQZ07_14220.
5) (R)-Pantoate + beta-Alanine <=> Pantothenate. ATP + (R)-Pantoate + beta-Alanine <=> AMP + Diphosphate + Pantothenate (R02473, EC 6.3.2.1). Catalysed by pantoate--beta-alanine ligase: panC (LQZ07_21625).

Assimilatory sulfate reduction, sulfate => H2S (module M00176, complete in this genome)
1) Sulfate <=> Adenylyl sulfate. ATP + Sulfate <=> Diphosphate + Adenylyl sulfate (R00529, EC 2.7.7.4). Catalysed by sulfate adenylyltransferase subunit 1: cysN (LQZ07_16085); sulfate adenylyltransferase subunit 2: cysD (LQZ07_16090).
2) Adenylyl sulfate <=> 3'-Phosphoadenylyl sulfate. ATP + Adenylyl sulfate <=> ADP + 3'-Phosphoadenylyl sulfate (R00509, EC 2.7.1.25). Catalysed by adenylylsulfate kinase: cysC (LQZ07_16075).
3) 3'-Phosphoadenylyl sulfate <=> Sulfite. Thioredoxin + 3'-Phosphoadenylyl sulfate <=> Thioredoxin disulfide + Sulfite + Adenosine 3',5'-bisphosphate (R02021, EC 1.8.4.8). Catalysed by phosphoadenosine phosphosulfate reductase: LQZ07_21705.
4) Sulfite <=> Hydrogen sulfide. Hydrogen sulfide + 3 NADP+ + 3 H2O <=> Sulfite + 3 NADPH + 3 H+ (R00858, EC 1.8.1.2). Catalysed by sulfite reductase (NADPH) flavoprotein alpha-component: LQZ07_21715; sulfite reductase (NADPH) hemoprotein beta-component: cysI (LQZ07_21710).

Isoleucine biosynthesis, pyruvate => 2-oxobutanoate (module M00535, complete in this genome)
1) Pyruvate <=> (R)-2-Methylmalate. Acetyl-CoA + Pyruvate + H2O <=> (R)-2-Methylmalate + CoA (R07399, EC 2.3.3.21). Catalysed by (R)-citramalate synthase: LQZ07_11360.
2) (R)-2-Methylmalate <=> 2-Methylmaleate. (R)-2-Methylmalate <=> 2-Methylmaleate + H2O (R03896, EC 4.2.1.35). Catalysed by 3-isopropylmalate/(R)-2-methylmalate dehydratase large subunit: leuC (LQZ07_11370); 3-isopropylmalate/(R)-2-methylmalate dehydratase small subunit: leuD (LQZ07_11365).
3) 2-Methylmaleate <=> D-erythro-3-Methylmalate. 2-Methylmaleate + H2O <=> D-erythro-3-Methylmalate (R03898, EC 4.2.1.35). Catalysed by 3-isopropylmalate/(R)-2-methylmalate dehydratase large subunit: leuC; 3-isopropylmalate/(R)-2-methylmalate dehydratase small subunit: leuD.
4) D-erythro-3-Methylmalate <=> 2-Oxobutanoate. 2-Oxobutanoate + CO2 + NADH + H+ <=> D-erythro-3-Methylmalate + NAD+ (R00994, EC 1.1.1.85). Catalysed by 3-isopropylmalate dehydrogenase: LQZ07_05775, leuB (LQZ07_15295), LQZ07_24000.

UDP-Glc biosynthesis, Glc => UDP-Glc (module M00549, complete in this genome)
1) alpha-D-Glucose <=> alpha-D-Glucose 6-phosphate. Reaction R01786 (LQZ07_14530), as in step 1 of module M00001. Alternatively: Reaction R02189 (LQZ07_22220), as in step 1 of module M00001.
2) alpha-D-Glucose 6-phosphate <=> D-Glucose 1-phosphate. D-Glucose 1-phosphate <=> alpha-D-Glucose 6-phosphate (R00959, EC 5.4.2.2). Catalysed by phosphoglucomutase: pgm (LQZ07_12955).
3) D-Glucose 1-phosphate <=> UDP-glucose. UTP + D-Glucose 1-phosphate <=> Diphosphate + UDP-glucose (R00289, EC 2.7.7.9). Catalysed by UTP--glucose-1-phosphate uridylyltransferase: galU (LQZ07_09970), galU (LQZ07_16690).

Glycine cleavage system (module M00621, complete in this genome)
1) Glycine + Lipoylprotein <=> [Protein]-S8-aminomethyldihydrolipoyllysine + CO2 (R03425, EC 1.4.4.2). Catalysed by glycine cleavage system P protein (glycine dehydrogenase): gcvP (LQZ07_06100).
2) [Protein]-S8-aminomethyldihydrolipoyllysine + Tetrahydrofolate <=> Dihydrolipoylprotein + 5,10-Methylenetetrahydrofolate + Ammonia (R04125, EC 2.1.2.10). Catalysed by glycine cleavage system T protein (aminomethyltransferase): gcvT (LQZ07_06090).
3) Dihydrolipoylprotein <=> Lipoylprotein. Dihydrolipoylprotein + NAD+ <=> Lipoylprotein + NADH + H+ (R03815, EC 1.8.1.4). Catalysed by dihydrolipoyl dehydrogenase: lpdA, LQZ07_23610.
4) From the substrate of step 2: Glycine + Tetrahydrofolate <=> Ammonia + 5,10-Methylenetetrahydrofolate. Glycine + Tetrahydrofolate + NAD+ <=> 5,10-Methylenetetrahydrofolate + Ammonia + CO2 + NADH + H+ (R01221, EC 1.4.1.27). Catalysed by glycine cleavage system P protein (glycine dehydrogenase): gcvP; dihydrolipoyl dehydrogenase: lpdA, LQZ07_23610; glycine cleavage system T protein (aminomethyltransferase): gcvT; glycine cleavage system H protein: gcvH (LQZ07_06095).

Galactose degradation, Leloir pathway, galactose => alpha-D-glucose-1P (module M00632, complete in this genome)
1) D-Galactose <=> alpha-D-Galactose (R10619, EC 5.1.3.3). Catalysed by aldose 1-epimerase: galM (LQZ07_01440).
2) alpha-D-Galactose <=> alpha-D-Galactose 1-phosphate. ATP + alpha-D-Galactose <=> ADP + alpha-D-Galactose 1-phosphate (R01092, EC 2.7.1.6). Catalysed by galactokinase: galK (LQZ07_15965).
3) alpha-D-Galactose 1-phosphate + UDP-glucose <=> UDP-alpha-D-galactose + D-Glucose 1-phosphate. UDP-glucose + alpha-D-Galactose 1-phosphate <=> D-Glucose 1-phosphate + UDP-alpha-D-galactose (R00955, EC 2.7.7.12). Catalysed by UDPglucose--hexose-1-phosphate uridylyltransferase: LQZ07_02265, LQZ07_15970.
4) UDP-alpha-D-galactose <=> UDP-glucose. UDP-glucose <=> UDP-alpha-D-galactose (R00291, EC 5.1.3.2). Catalysed by UDP-glucose 4-epimerase: galE (LQZ07_15660), galE (LQZ07_15975).

Leucine biosynthesis, 2-oxoisovalerate => 2-oxoisocaproate (module M00432, complete in this genome)
1) 3-Methyl-2-oxobutanoic acid + Acetyl-CoA <=> alpha-Isopropylmalate. alpha-Isopropylmalate + CoA <=> Acetyl-CoA + 3-Methyl-2-oxobutanoic acid + H2O (R01213, EC 2.3.3.13). Catalysed by 2-isopropylmalate synthase: leuA (LQZ07_04690), leuA (LQZ07_22985).
2) alpha-Isopropylmalate => (2R,3S)-3-Isopropylmalate. alpha-Isopropylmalate <=> 2-Isopropylmaleate + H2O (R03968, EC 4.2.1.33). Catalysed by 3-isopropylmalate/(R)-2-methylmalate dehydratase large subunit: leuC; 3-isopropylmalate/(R)-2-methylmalate dehydratase small subunit: leuD. Then: (2R,3S)-3-Isopropylmalate <=> 2-Isopropylmaleate + H2O (R04001, EC 4.2.1.33). Catalysed by 3-isopropylmalate/(R)-2-methylmalate dehydratase large subunit: leuC; 3-isopropylmalate/(R)-2-methylmalate dehydratase small subunit: leuD.
3) (2R,3S)-3-Isopropylmalate <=> 4-Methyl-2-oxopentanoate. (2R,3S)-3-Isopropylmalate + NAD+ <=> (2S)-2-Isopropyl-3-oxosuccinate + NADH + H+ (R04426, EC 1.1.1.85). Catalysed by 3-isopropylmalate dehydrogenase: LQZ07_05775, leuB, LQZ07_24000. Then: 4-Methyl-2-oxopentanoate + CO2 <=> (2S)-2-Isopropyl-3-oxosuccinate (R01652). Non-enzymatic.

Fatty acid biosynthesis, initiation (module M00082, complete in this genome)
1) Acetyl-CoA <=> Malonyl-CoA. ATP + Acetyl-CoA + HCO3- <=> ADP + Orthophosphate + Malonyl-CoA (R00742, EC 6.4.1.2). Catalysed by acetyl-CoA carboxylase, biotin carboxylase subunit: accC (LQZ07_22750); acetyl-CoA carboxylase carboxyl transferase subunit alpha: accA (LQZ07_09890); acetyl-CoA carboxylase carboxyl transferase subunit beta: accD (LQZ07_15480); acetyl-CoA carboxylase biotin carboxyl carrier protein: accB (LQZ07_22745).
2) Malonyl-CoA <=> Malonyl-[acyl-carrier protein]. Malonyl-CoA + Acyl-carrier protein <=> CoA + Malonyl-[acyl-carrier protein] (R01626, EC 2.3.1.39). Catalysed by [acyl-carrier-protein] S-malonyltransferase: fabD (LQZ07_13970).
3) From the substrate of step 1: Acetyl-CoA <=> Acetyl-[acyl-carrier protein]. Reaction R01624. No gene is listed for this step.
4) Acetyl-[acyl-carrier protein] + Malonyl-[acyl-carrier protein] <=> Acetoacetyl-[acp]. Reaction R04355 (fabB, fabF), as in step 1 of module M00083.
  Alternative to steps 3-4: Acetyl-CoA + Malonyl-[acyl-carrier protein] <=> Acetoacetyl-[acp]. Acetyl-CoA + Malonyl-[acyl-carrier protein] <=> Acetoacetyl-[acp] + CoA + CO2 (R10707, EC 2.3.1.180). Catalysed by 3-oxoacyl-[acyl-carrier-protein] synthase III: LQZ07_06405, LQZ07_08805, LQZ07_13975.

dTDP-L-Rha biosynthesis, Glc-1P => dTDP-L-Rha (module M00793, complete in this genome)
1) D-Glucose 1-phosphate <=> dTDP-glucose. dTTP + D-Glucose 1-phosphate <=> Diphosphate + dTDP-glucose (R02328, EC 2.7.7.24). Catalysed by glucose-1-phosphate thymidylyltransferase: rfbA (LQZ07_16185).
2) dTDP-glucose <=> dTDP-4-oxo-6-deoxy-D-glucose. dTDP-glucose <=> dTDP-4-oxo-6-deoxy-D-glucose + H2O (R06513, EC 4.2.1.46). Catalysed by dTDP-glucose 4,6-dehydratase: rfbB (LQZ07_16170).
3) dTDP-4-oxo-6-deoxy-D-glucose <=> dTDP-4-dehydro-beta-L-rhamnose (R06514, EC 5.1.3.13). Catalysed by dTDP-4-dehydrorhamnose 3,5-epimerase: rfbC (LQZ07_16180).
4) dTDP-4-dehydro-beta-L-rhamnose <=> dTDP-L-rhamnose. dTDP-L-rhamnose + NADP+ <=> dTDP-4-dehydro-beta-L-rhamnose + NADPH + H+ (R02777, EC 1.1.1.133). Catalysed by dTDP-4-dehydrorhamnose reductase: rfbD (LQZ07_16175).

Glycogen biosynthesis, glucose-1P => glycogen/starch (module M00854, complete in this genome)
1) D-Glucose 1-phosphate <=> UDP-glucose. Reaction R00289 (galU), as in step 3 of module M00549.
2) UDP-glucose <=> Amylose. Reaction R00292. No gene is listed for this step.
3) From the substrate of step 1: D-Glucose 1-phosphate <=> ADP-glucose. ATP + D-Glucose 1-phosphate <=> Diphosphate + ADP-glucose (R00948, EC 2.7.7.27). Catalysed by glucose-1-phosphate adenylyltransferase: glgC (LQZ07_18365), glgC (LQZ07_18610).
4) ADP-glucose <=> Amylose. ADP-glucose + Amylose <=> ADP + Amylose (R02421, EC 2.4.1.21). Catalysed by starch synthase: glgA (LQZ07_18615).
5) Amylose <=> Starch (R02110, EC 2.4.1.18). Catalysed by 1,4-alpha-glucan branching enzyme: glgB (LQZ07_12690).

Lipoic acid biosynthesis, plants and bacteria, octanoyl-ACP => dihydrolipoyl-E2/H (module M00881, complete in this genome)
1) Octanoyl-[acp] <=> [Lipoyl-carrier protein E2]-N6-octanoyl-L-lysine. Octanoyl-[acp] + Lipoyl-carrier protein E2 <=> [Lipoyl-carrier protein E2]-N6-octanoyl-L-lysine + Acyl-carrier protein (R12427, EC 2.3.1.181). Catalysed by lipoyl(octanoyl) transferase: lipB (LQZ07_17145).
2) [Lipoyl-carrier protein E2]-N6-octanoyl-L-lysine <=> Enzyme N6-(dihydrolipoyl)lysine. [Lipoyl-carrier protein E2]-N6-octanoyl-L-lysine + [Fe-S] cluster scaffold protein carrying a [4Fe-4S]2+ cluster + 2 S-Adenosyl-L-methionine + 2 Reduced [2Fe-2S] ferredoxin + 8 H+ <=> Enzyme N6-(dihydrolipoyl)lysine + [Fe-S] cluster scaffold protein + 2 Hydrogen sulfide + 4 Fe2+ + 2 L-Methionine + 2 5'-Deoxyadenosine + 2 Oxidized [2Fe-2S] ferredoxin (R12423, EC 2.8.1.8). Catalysed by lipoyl synthase: lipA (LQZ07_17150).
3) From the substrate of step 1: Octanoyl-[acp] <=> [Glycine cleavage system H]-N6-octanoyl-L-lysine. Octanoyl-[acp] + Glycine cleavage system H <=> [Glycine cleavage system H]-N6-octanoyl-L-lysine + Acyl-carrier protein (R12428, EC 2.3.1.181). Catalysed by lipoyl(octanoyl) transferase: lipB.
4) [Glycine cleavage system H]-N6-octanoyl-L-lysine <=> Dihydrolipoylprotein. [Glycine cleavage system H]-N6-octanoyl-L-lysine + [Fe-S] cluster scaffold protein carrying a [4Fe-4S]2+ cluster + 2 S-Adenosyl-L-methionine + 2 Reduced [2Fe-2S] ferredoxin + 8 H+ <=> Dihydrolipoylprotein + [Fe-S] cluster scaffold protein + 2 Hydrogen sulfide + 4 Fe2+ + 2 L-Methionine + 2 5'-Deoxyadenosine + 2 Oxidized [2Fe-2S] ferredoxin (R12424, EC 2.8.1.8). Catalysed by lipoyl synthase: lipA.

Guanine ribonucleotide degradation, GMP => Urate (module M00959, complete in this genome)
1) GMP <=> Guanosine. GMP + H2O <=> Guanosine + Orthophosphate (R01227, EC 3.1.3.5, 3.1.3.-). Catalysed by 5'-nucleotidase: LQZ07_10690; 5'-nucleotidase: LQZ07_11510; 5'/3'-nucleotidase: surE; 5'-nucleotidase / UDP-sugar diphosphatase: nadN, ushA; GMP/IMP 5'-nucleotidase: yrfG.
2) Guanosine <=> Guanine. Guanosine + Orthophosphate <=> Guanine + alpha-D-Ribose 1-phosphate (R02147, EC 2.4.2.1). Catalysed by purine-nucleoside phosphorylase: deoD; purine-nucleoside/S-methyl-5'-thioadenosine phosphorylase / adenosine deaminase: pgeF; purine/pyrimidine-nucleoside phosphorylase: LQZ07_06795.
3) Guanine <=> Xanthine. Guanine + H2O <=> Xanthine + Ammonia (R01676, EC 3.5.4.3). Catalysed by guanine deaminase: guaD (LQZ07_10310).
4) Xanthine <=> Urate. Reaction R02103 (xdhA, xdhB), as in step 7 of module M00958.

UDP-GalNAcA biosynthesis, UDP-GlcNAc => UDP-GalNAcA (module M01036, complete in this genome)
1) UDP-N-acetyl-alpha-D-glucosamine <=> UDP-N-acetyl-2-amino-2-deoxy-D-glucuronate. UDP-N-acetyl-alpha-D-glucosamine + 2 NAD+ + H2O <=> UDP-N-acetyl-2-amino-2-deoxy-D-glucuronate + 2 NADH + 2 H+ (R00421, EC 1.1.1.136). Catalysed by UDP-N-acetyl-D-glucosamine/UDP-N-acetyl-D-galactosamine dehydrogenase: tviB (LQZ07_21875).
2) UDP-N-acetyl-2-amino-2-deoxy-D-glucuronate <=> UDP-N-acetyl-D-galactosaminuronic acid (R08706, EC 5.1.3.45). Catalysed by UDP-N-acetylglucosamine/UDP-N-acetyl-alpha-D-glucosaminouronate 4-epimerase: LQZ07_21870.
3) From the substrate of step 1: UDP-N-acetyl-alpha-D-glucosamine <=> UDP-N-acetyl-D-galactosamine (R00418, EC 5.1.3.7). Catalysed by UDP-N-acetylglucosamine/UDP-N-acetyl-alpha-D-glucosaminouronate 4-epimerase: LQZ07_21870.
4) UDP-N-acetyl-D-galactosamine <=> UDP-N-acetyl-D-galactosaminuronic acid. UDP-N-acetyl-D-galactosamine + 2 NAD+ + H2O <=> UDP-N-acetyl-D-galactosaminuronic acid + 2 NADH + 2 H+ (R06894, EC 1.1.1.-). Catalysed by UDP-N-acetyl-D-glucosamine/UDP-N-acetyl-D-galactosamine dehydrogenase: tviB.

UDP-MurNAc biosynthesis, anhMurNAc => UDP-MurNAc (module M00996, complete in this genome)
1) 1,6-Anhydro-N-acetyl-beta-muramate <=> N-Acetylmuramic acid 6-phosphate. ATP + 1,6-Anhydro-N-acetyl-beta-muramate + H2O <=> ADP + N-Acetylmuramic acid 6-phosphate (R12755, EC 2.7.1.170). Catalysed by anhydro-N-acetylmuramic acid kinase: LQZ07_21280.
2) N-Acetylmuramic acid 6-phosphate <=> N-Acetylmuramate. N-Acetylmuramic acid 6-phosphate + H2O <=> N-Acetylmuramate + Orthophosphate (R11785, EC 3.1.3.105). Catalysed by N-acetyl-D-muramate 6-phosphate phosphatase: LQZ07_16470.
3) N-Acetylmuramate <=> N-Acetylmuramic acid alpha-1-phosphate. N-Acetylmuramate + ATP <=> N-Acetylmuramic acid alpha-1-phosphate + ADP (R11024, EC 2.7.1.221). Catalysed by N-acetylmuramate 1-kinase: LQZ07_22095.
4) N-Acetylmuramic acid alpha-1-phosphate <=> UDP-N-acetylmuramate. N-Acetylmuramic acid alpha-1-phosphate + UTP <=> UDP-N-acetylmuramate + Diphosphate (R11025, EC 2.7.7.99). Catalysed by N-acetyl-alpha-D-muramate 1-phosphate uridylyltransferase: LQZ07_22090.

Serine biosynthesis, glycerate-3P => serine (module M00020, complete in this genome)
1) 3-Phospho-D-glycerate <=> 3-Phosphonooxypyruvate. 3-Phospho-D-glycerate + NAD+ <=> 3-Phosphonooxypyruvate + NADH + H+ (R01513, EC 1.1.1.95). Catalysed by D-3-phosphoglycerate dehydrogenase / 2-oxoglutarate reductase: serA (LQZ07_05950), LQZ07_18330.
2) 3-Phosphonooxypyruvate <=> O-Phospho-L-serine. O-Phospho-L-serine + 2-Oxoglutarate <=> 3-Phosphonooxypyruvate + L-Glutamate (R04173, EC 2.6.1.52). Catalysed by phosphoserine aminotransferase: serC, LQZ07_18335.
3) O-Phospho-L-serine <=> L-Serine. O-Phospho-L-serine + H2O <=> L-Serine + Orthophosphate (R00582, EC 3.1.3.3). Catalysed by phosphoserine phosphatase: serB (LQZ07_20385).

Phenylalanine biosynthesis, chorismate => phenylpyruvate => phenylalanine (module M00024, complete in this genome)
1) Chorismate <=> Prephenate (R01715, EC 5.4.99.5). Catalysed by chorismate mutase / prephenate dehydratase: aroF (LQZ07_17390); chorismate mutase / prephenate dehydrogenase: tyrA (LQZ07_06870).
2) Prephenate <=> Phenylpyruvate. Prephenate <=> Phenylpyruvate + H2O + CO2 (R01373, EC 4.2.1.51). Catalysed by chorismate mutase / prephenate dehydratase: aroF.
3) Phenylpyruvate <=> L-Phenylalanine. L-Phenylalanine + 2-Oxoglutarate <=> Phenylpyruvate + L-Glutamate (R00694, EC 2.6.1.1, 2.6.1.57, 2.6.1.9). Catalysed by aspartate aminotransferase: LQZ07_21010; histidinol-phosphate aminotransferase: hisC; aromatic-amino-acid transaminase: LQZ07_13170.

Tyrosine biosynthesis, chorismate => HPP => tyrosine (module M00025, complete in this genome)
1) Chorismate <=> Prephenate. Reaction R01715 (aroF, tyrA), as in step 1 of module M00024.
2) Prephenate <=> 3-(4-Hydroxyphenyl)pyruvate. Prephenate + NAD+ <=> 3-(4-Hydroxyphenyl)pyruvate + CO2 + NADH + H+ (R01728, EC 1.3.1.12). Catalysed by chorismate mutase / prephenate dehydrogenase: tyrA.
3) 3-(4-Hydroxyphenyl)pyruvate <=> L-Tyrosine. L-Tyrosine + 2-Oxoglutarate <=> 3-(4-Hydroxyphenyl)pyruvate + L-Glutamate (R00734, EC 2.6.1.1, 2.6.1.57, 2.6.1.9). Catalysed by aspartate aminotransferase: LQZ07_21010; histidinol-phosphate aminotransferase: hisC; aromatic-amino-acid transaminase: LQZ07_13170.

Proline biosynthesis, glutamate => proline (module M00015, complete in this genome)
1) L-Glutamate <=> L-Glutamyl 5-phosphate. ATP + L-Glutamate <=> ADP + L-Glutamyl 5-phosphate (R00239, EC 2.7.2.11). Catalysed by glutamate 5-kinase: proB (LQZ07_17260).
2) L-Glutamyl 5-phosphate <=> L-Glutamate 5-semialdehyde. L-Glutamate 5-semialdehyde + Orthophosphate + NADP+ <=> L-Glutamyl 5-phosphate + NADPH + H+ (R03313, EC 1.2.1.41). Catalysed by glutamate-5-semialdehyde dehydrogenase: LQZ07_17255.
3) L-Glutamate 5-semialdehyde <=> (S)-1-Pyrroline-5-carboxylate. L-Glutamate 5-semialdehyde <=> (S)-1-Pyrroline-5-carboxylate + H2O (R03314). Non-enzymatic.
4) (S)-1-Pyrroline-5-carboxylate <=> L-Proline. L-Proline + NADP+ <=> (S)-1-Pyrroline-5-carboxylate + NADPH + H+ (R01251, EC 1.5.1.2). Catalysed by pyrroline-5-carboxylate reductase: proC (LQZ07_20175).

Betaine biosynthesis, choline => betaine (module M00555, complete in this genome)
1) Choline <=> Betaine aldehyde. Choline + Acceptor <=> Betaine aldehyde + Reduced acceptor (R01025, EC 1.1.99.1). Catalysed by choline dehydrogenase: betA (LQZ07_06150).
2) Betaine aldehyde <=> Betaine. Betaine aldehyde + NAD+ + H2O <=> Betaine + NADH + 2 H+ (R02565, EC 1.2.1.8). Catalysed by betaine-aldehyde dehydrogenase: betB (LQZ07_06145). Alternatively: Betaine aldehyde + NADP+ + H2O <=> Betaine + NADPH + 2 H+ (R02566, EC 1.2.1.8). Catalysed by betaine-aldehyde dehydrogenase: betB.

Dissimilatory nitrate reduction, nitrate => ammonia (module M00530, complete in this genome)
1) Nitrate <=> Nitrite. Nitrite + Acceptor + H2O <=> Nitrate + Reduced acceptor (R00798, EC 1.7.99.-). Catalysed by assimilatory nitrate reductase catalytic subunit: LQZ07_18375; nitrate reductase (cytochrome): napA (LQZ07_14100); nitrate reductase (cytochrome), electron transfer subunit: LQZ07_14095. Alternatively: 2 Ferrocytochrome + Nitrate <=> 2 Ferricytochrome + Nitrite + H2O (R03071, EC 1.9.6.1). Catalysed by nitrate reductase (cytochrome): napA.
2) Nitrite <=> Ammonia. Ammonia + 3 NAD+ + 2 H2O <=> Nitrite + 3 NADH + 3 H+ (R00787, EC 1.7.1.15). Catalysed by nitrite reductase (NADH) large subunit: nirB (LQZ07_00570), nirB (LQZ07_03475); nitrite reductase (NADH) small subunit: nirD (LQZ07_00575), nirD (LQZ07_03470).

Phosphatidylethanolamine (PE) biosynthesis, PA => PS => PE (module M00093, complete in this genome)
1) Phosphatidate <=> CDP-diacylglycerol. CTP + Phosphatidate <=> Diphosphate + CDP-diacylglycerol (R01799, EC 2.7.7.41). Catalysed by phosphatidate cytidylyltransferase: LQZ07_09835.
2) CDP-diacylglycerol <=> Phosphatidylserine. CDP-diacylglycerol + L-Serine <=> CMP + Phosphatidylserine (R01800, EC 2.7.8.8). Catalysed by CDP-diacylglycerol---serine O-phosphatidyltransferase: pssA (LQZ07_00150); CDP-diacylglycerol---serine O-phosphatidyltransferase: pssA (LQZ07_19750).
3) Phosphatidylserine <=> Phosphatidylethanolamine. Phosphatidylserine <=> Phosphatidylethanolamine + CO2 (R02055, EC 4.1.1.65). Catalysed by phosphatidylserine decarboxylase: asd (LQZ07_22255).

Arginine biosynthesis, ornithine => arginine (module M00844, complete in this genome)
1) Carbamoyl phosphate + L-Ornithine <=> L-Citrulline. Carbamoyl phosphate + L-Ornithine <=> Orthophosphate + L-Citrulline (R01398, EC 2.1.3.3). Catalysed by ornithine carbamoyltransferase: LQZ07_03675.
2) L-Citrulline + L-Aspartate <=> N-(L-Arginino)succinate. ATP + L-Citrulline + L-Aspartate <=> AMP + Diphosphate + N-(L-Arginino)succinate (R01954, EC 6.3.4.5). Catalysed by argininosuccinate synthase: LQZ07_03680.
3) N-(L-Arginino)succinate <=> L-Arginine + Fumarate. N-(L-Arginino)succinate <=> Fumarate + L-Arginine (R01086, EC 4.3.2.1). Catalysed by argininosuccinate lyase / amino-acid N-acetyltransferase: argH (LQZ07_03685).

Cysteine biosynthesis, serine => cysteine (module M00021, complete in this genome)
1) L-Serine <=> O-Acetyl-L-serine. L-Serine + Acetyl-CoA <=> O-Acetyl-L-serine + CoA (R00586, EC 2.3.1.30). Catalysed by serine O-acetyltransferase: cysE (LQZ07_01870), LQZ07_21815.
2) O-Acetyl-L-serine + Hydrogen sulfide <=> L-Cysteine. O-Acetyl-L-serine + Hydrogen sulfide <=> L-Cysteine + Acetate (R00897, EC 2.5.1.47). Catalysed by cysteine synthase: cysK (LQZ07_08400).

Glutathione biosynthesis, glutamate => glutathione (module M00118, complete in this genome)
1) L-Glutamate <=> gamma-L-Glutamyl-L-cysteine. ATP + L-Glutamate + L-Cysteine <=> ADP + Orthophosphate + gamma-L-Glutamyl-L-cysteine (R00894, EC 6.3.2.2). Catalysed by glutamate---cysteine ligase: gshA (LQZ07_17425).
2) gamma-L-Glutamyl-L-cysteine <=> Glutathione. ATP + gamma-L-Glutamyl-L-cysteine + Glycine <=> ADP + Orthophosphate + Glutathione (R00497, EC 6.3.2.3). Catalysed by glutathione synthase: gshB (LQZ07_05640), LQZ07_18265.

Phosphate acetyltransferase-acetate kinase pathway, acetyl-CoA => acetate (module M00579, complete in this genome)
1) Acetyl-CoA <=> Acetyl phosphate. Acetyl-CoA + Orthophosphate <=> CoA + Acetyl phosphate (R00230, EC 2.3.1.8). Catalysed by phosphate acetyltransferase: pta (LQZ07_08675).
2) Acetyl phosphate <=> Acetate. ATP + Acetate <=> ADP + Acetyl phosphate (R00315, EC 2.7.2.1). Catalysed by acetate kinase: LQZ07_08680.

Glycogen degradation, glycogen => glucose-6P (module M00855, complete in this genome)
1) Starch <=> D-Glucose 1-phosphate. Starch + Orthophosphate <=> Amylose + D-Glucose 1-phosphate (R02111, EC 2.4.1.1). Catalysed by glycogen phosphorylase: LQZ07_12960; 4-alpha-glucanotransferase: malQ (LQZ07_12685); pullulanase: pulA (LQZ07_01465), LQZ07_02710, pulA (LQZ07_07970).
2) D-Glucose 1-phosphate <=> D-Glucose 6-phosphate (R08639, EC 5.4.2.2). Catalysed by phosphoglucomutase: pgm.

Proline degradation, proline => glutamate (module M00970, complete in this genome)
1) L-Proline <=> (S)-1-Pyrroline-5-carboxylate. L-Proline + Quinone <=> (S)-1-Pyrroline-5-carboxylate + Hydroquinone (R01253, EC 1.5.5.2). Catalysed by RHH-type transcriptional regulator, proline utilization regulon repressor / proline dehydrogenase / delta 1-pyrroline-5-carboxylate dehydrogenase: putA (LQZ07_09280).
2) (S)-1-Pyrroline-5-carboxylate <=> L-Glutamate 5-semialdehyde. L-Glutamate 5-semialdehyde <=> (S)-1-Pyrroline-5-carboxylate + H2O (R03314). Non-enzymatic.
3) L-Glutamate 5-semialdehyde <=> L-Glutamate. L-Glutamate 5-semialdehyde + NADP+ + H2O <=> L-Glutamate + NADPH + H+ (R13148, EC 1.2.1.88). Catalysed by RHH-type transcriptional regulator, proline utilization regulon repressor / proline dehydrogenase / delta 1-pyrroline-5-carboxylate dehydrogenase: putA.

C5 isoprenoid biosynthesis, non-mevalonate pathway (module M00096, partly present)
1) D-Glyceraldehyde 3-phosphate + Pyruvate <=> 1-Deoxy-D-xylulose 5-phosphate. Pyruvate + D-Glyceraldehyde 3-phosphate <=> 1-Deoxy-D-xylulose 5-phosphate + CO2 (R05636, EC 2.2.1.7). Catalysed by 1-deoxy-D-xylulose-5-phosphate synthase: dxs (LQZ07_18100).
2) 1-Deoxy-D-xylulose 5-phosphate <=> 2-C-Methyl-D-erythritol 4-phosphate. 2-C-Methyl-D-erythritol 4-phosphate + NADP+ <=> 1-Deoxy-D-xylulose 5-phosphate + NADPH + H+ (R05688, EC 1.1.1.267). Catalysed by 1-deoxy-D-xylulose-5-phosphate reductoisomerase: ispC (LQZ07_09840).
3) 2-C-Methyl-D-erythritol 4-phosphate <=> 4-(Cytidine 5'-diphospho)-2-C-methyl-D-erythritol. 2-C-Methyl-D-erythritol 4-phosphate + CTP <=> 4-(Cytidine 5'-diphospho)-2-C-methyl-D-erythritol + Diphosphate (R05633, EC 2.7.7.60). Catalysed by 2-C-methyl-D-erythritol 4-phosphate cytidylyltransferase: ispD (LQZ07_17565).
4) 4-(Cytidine 5'-diphospho)-2-C-methyl-D-erythritol <=> 2-Phospho-4-(cytidine 5'-diphospho)-2-C-methyl-D-erythritol. 4-(Cytidine 5'-diphospho)-2-C-methyl-D-erythritol + ATP <=> 2-Phospho-4-(cytidine 5'-diphospho)-2-C-methyl-D-erythritol + ADP (R05634, EC 2.7.1.148). Catalysed by 4-diphosphocytidyl-2-C-methyl-D-erythritol kinase: ispE (LQZ07_16985).
5) 2-Phospho-4-(cytidine 5'-diphospho)-2-C-methyl-D-erythritol <=> 2-C-Methyl-D-erythritol 2,4-cyclodiphosphate. 2-Phospho-4-(cytidine 5'-diphospho)-2-C-methyl-D-erythritol <=> 2-C-Methyl-D-erythritol 2,4-cyclodiphosphate + CMP (R05637, EC 4.6.1.12). Catalysed by 2-C-methyl-D-erythritol 2,4-cyclodiphosphate synthase: ispF (LQZ07_17560).
6) 2-C-Methyl-D-erythritol 2,4-cyclodiphosphate <=> 1-Hydroxy-2-methyl-2-butenyl 4-diphosphate. 2-C-Methyl-D-erythritol 2,4-cyclodiphosphate + 2 Reduced ferredoxin <=> 1-Hydroxy-2-methyl-2-butenyl 4-diphosphate + H2O + 2 Oxidized ferredoxin (R08689, EC 1.17.7.1). Catalysed by (E)-4-hydroxy-3-methylbut-2-enyl-diphosphate synthase: ispG (LQZ07_09635). Alternatively: 1-Hydroxy-2-methyl-2-butenyl 4-diphosphate + H2O + Oxidized flavodoxin <=> 2-C-Methyl-D-erythritol 2,4-cyclodiphosphate + Reduced flavodoxin (R10859, EC 1.17.7.3). Catalysed by (E)-4-hydroxy-3-methylbut-2-enyl-diphosphate synthase: ispG.
7) 1-Hydroxy-2-methyl-2-butenyl 4-diphosphate <=> Isopentenyl diphosphate. 1-Hydroxy-2-methyl-2-butenyl 4-diphosphate + 2 Reduced ferredoxin + 2 H+ <=> Isopentenyl diphosphate + 2 Oxidized ferredoxin + H2O (R05884, EC 1.17.7.4). Catalysed by 4-hydroxy-3-methylbut-2-en-1-yl diphosphate reductase: ispH (LQZ07_19820).
8) Isopentenyl diphosphate <=> Dimethylallyl diphosphate. Reaction R01123. No gene is listed for this step.

Pimeloyl-ACP biosynthesis, BioC-BioH pathway, malonyl-ACP => pimeloyl-ACP (module M00572, partly present)
1) Malonyl-[acyl-carrier protein] <=> Malonyl-[acp] methyl ester. S-Adenosyl-L-methionine + Malonyl-[acyl-carrier protein] <=> S-Adenosyl-L-homocysteine + Malonyl-[acp] methyl ester (R09543, EC 2.1.1.197). Catalysed by malonyl-CoA O-methyltransferase: bioC (LQZ07_12795).
2) Malonyl-[acp] methyl ester <=> 3-Ketoglutaryl-[acp] methyl ester. Malonyl-[acp] methyl ester + Malonyl-[acyl-carrier protein] <=> 3-Ketoglutaryl-[acp] methyl ester + CO2 + Acyl-carrier protein (R10115, EC 2.3.1.179, 2.3.1.41). Catalysed by 3-oxoacyl-[acyl-carrier-protein] synthase I: fabB; 3-oxoacyl-[acyl-carrier-protein] synthase II: fabF.
3) 3-Ketoglutaryl-[acp] methyl ester <=> 3-Hydroxyglutaryl-[acp] methyl ester. 3-Ketoglutaryl-[acp] methyl ester + NADPH + H+ <=> 3-Hydroxyglutaryl-[acp] methyl ester + NADP+ (R10116, EC 1.1.1.100). Catalysed by 3-oxoacyl-[acyl-carrier protein] reductase: fabG.
4) 3-Hydroxyglutaryl-[acp] methyl ester <=> Enoylglutaryl-[acp] methyl ester. 3-Hydroxyglutaryl-[acp] methyl ester <=> Enoylglutaryl-[acp] methyl ester + H2O (R10117, EC 4.2.1.59). Catalysed by 3-hydroxyacyl-[acyl-carrier-protein] dehydratase: fabZ.
5) Enoylglutaryl-[acp] methyl ester <=> Glutaryl-[acp] methyl ester. Reaction R10118. No gene is listed for this step.
6) Glutaryl-[acp] methyl ester <=> 3-Ketopimeloyl-[acp] methyl ester. Glutaryl-[acp] methyl ester + Malonyl-[acyl-carrier protein] <=> 3-Ketopimeloyl-[acp] methyl ester + CO2 + Acyl-carrier protein (R10119, EC 2.3.1.179, 2.3.1.41). Catalysed by 3-oxoacyl-[acyl-carrier-protein] synthase I: fabB; 3-oxoacyl-[acyl-carrier-protein] synthase II: fabF.
7) 3-Ketopimeloyl-[acp] methyl ester <=> 3-Hydroxypimeloyl-[acp] methyl ester. 3-Ketopimeloyl-[acp] methyl ester + NADPH + H+ <=> 3-Hydroxypimeloyl-[acp] methyl ester + NADP+ (R10120, EC 1.1.1.100). Catalysed by 3-oxoacyl-[acyl-carrier protein] reductase: fabG.
8) 3-Hydroxypimeloyl-[acp] methyl ester <=> Enoylpimeloyl-[acp] methyl ester. 3-Hydroxypimeloyl-[acp] methyl ester <=> Enoylpimeloyl-[acp] methyl ester + H2O (R10121, EC 4.2.1.59). Catalysed by 3-hydroxyacyl-[acyl-carrier-protein] dehydratase: fabZ.
9) Enoylpimeloyl-[acp] methyl ester <=> Pimeloyl-[acyl-carrier protein] methyl ester. Reaction R10122. No gene is listed for this step.
10) Pimeloyl-[acyl-carrier protein] methyl ester <=> Pimeloyl-[acyl-carrier protein]. Pimeloyl-[acyl-carrier protein] methyl ester + H2O <=> Pimeloyl-[acyl-carrier protein] + Methanol (R09725, EC 3.1.1.85). Catalysed by pimeloyl-[acyl-carrier protein] methyl ester esterase: bioH (LQZ07_03605).

Formaldehyde assimilation, serine pathway (module M00346, partly present)
1) Glycine <=> L-Serine. 5,10-Methylenetetrahydrofolate + Glycine + H2O <=> Tetrahydrofolate + L-Serine (R00945, EC 2.1.2.1). Catalysed by glycine hydroxymethyltransferase: LQZ07_18185.
2) L-Serine <=> Hydroxypyruvate. L-Serine + Glyoxylate <=> Hydroxypyruvate + Glycine (R00588, EC 2.6.1.45). Catalysed by alanine-glyoxylate transaminase / serine-glyoxylate transaminase / serine-pyruvate transaminase: LQZ07_04050.
3) Hydroxypyruvate <=> D-Glycerate. D-Glycerate + NAD+ <=> Hydroxypyruvate + NADH + H+ (R01388, EC 1.1.1.29). Catalysed by glycerate dehydrogenase: LQZ07_22080.
4) D-Glycerate <=> 2-Phospho-D-glycerate. D-Glycerate + ATP <=> 2-Phospho-D-glycerate + ADP (R08572, EC 2.7.1.165). Catalysed by glycerate 2-kinase: LQZ07_02970, LQZ07_08275, LQZ07_14250, LQZ07_19575.
5) 2-Phospho-D-glycerate <=> Phosphoenolpyruvate. Reaction R00658 (eno), as in step 9 of module M00001.
6) Phosphoenolpyruvate <=> Oxaloacetate. Orthophosphate + Oxaloacetate <=> H2O + Phosphoenolpyruvate + CO2 (R00345, EC 4.1.1.31). Catalysed by phosphoenolpyruvate carboxylase: ppc (LQZ07_03660).
7) Oxaloacetate <=> (S)-Malate. Reaction R00342 (mdh), as in step 10 of module M00009.
